A KEGG organism pathway
Organism: Lactococcus lactis subsp. cremoris A76 (Prokaryotes > Bacteria > Bacilli > Lactococcus)
Derived from the reference map by orthology, which does not show that the pathway is active here.

## Reaction sequence 1
1. alpha-D-Glucose => alpha-D-Glucose 6-phosphate. ATP + alpha-D-Glucose <=> ADP + alpha-D-Glucose 6-phosphate (R01786, EC 2.7.1.2). Catalysed by glucokinase: llh_11680.
2. alpha-D-Glucose 6-phosphate <=> D-Fructose 6-phosphate (R13199, EC 5.3.1.9). Catalysed by glucose-6-phosphate isomerase: llh_12570.
3. D-Fructose 6-phosphate => D-Fructose 1,6-bisphosphate. ATP + D-Fructose 6-phosphate <=> ADP + D-Fructose 1,6-bisphosphate (R00756, EC 2.7.1.11). Catalysed by 6-phosphofructokinase 1: llh_7320.
4. D-Fructose 1,6-bisphosphate <=> Glycerone phosphate + D-Glyceraldehyde 3-phosphate (R01068, EC 4.1.2.13). Catalysed by fructose-bisphosphate aldolase, class II: llh_10990.
5. Glycerone phosphate <=> D-Glyceraldehyde 3-phosphate. D-Glyceraldehyde 3-phosphate <=> Glycerone phosphate (R01015, EC 5.3.1.1). Catalysed by triosephosphate isomerase (TIM): llh_6260.
6. D-Glyceraldehyde 3-phosphate <=> 3-Phospho-D-glyceroyl phosphate. D-Glyceraldehyde 3-phosphate + Orthophosphate + NAD+ <=> 3-Phospho-D-glyceroyl phosphate + NADH + H+ (R01061, EC 1.2.1.12). Catalysed by glyceraldehyde 3-phosphate dehydrogenase (phosphorylating): llh_10220, llh_13075.
7. 3-Phospho-D-glyceroyl phosphate <=> 3-Phospho-D-glycerate. ATP + 3-Phospho-D-glycerate <=> ADP + 3-Phospho-D-glyceroyl phosphate (R01512, EC 2.7.2.3). Catalysed by phosphoglycerate kinase: llh_1455.
8. 3-Phospho-D-glycerate <=> 2-Phospho-D-glycerate. 2-Phospho-D-glycerate <=> 3-Phospho-D-glycerate (R01518, EC 5.4.2.11). Catalysed by 2,3-bisphosphoglycerate-dependent phosphoglycerate mutase: llh_1975, llh_3905.
9. 2-Phospho-D-glycerate <=> Phosphoenolpyruvate. 2-Phospho-D-glycerate <=> Phosphoenolpyruvate + H2O (R00658, EC 4.2.1.11). Catalysed by enolase 1/2/3: llh_9770.
10. Phosphoenolpyruvate => Pyruvate. ATP + Pyruvate <=> ADP + Phosphoenolpyruvate (R00200, EC 2.7.1.40). Catalysed by pyruvate kinase: llh_7315.

## Reaction sequence 2
1. beta-D-Glucose 6-phosphate => D-Glucono-1,5-lactone 6-phosphate. beta-D-Glucose 6-phosphate + NADP+ <=> D-Glucono-1,5-lactone 6-phosphate + NADPH + H+ (R02736, EC 1.1.1.363, 1.1.1.49). Catalysed by glucose-6-phosphate 1-dehydrogenase: llh_12940. Alternatively: beta-D-Glucose 6-phosphate + NAD+ <=> D-Glucono-1,5-lactone 6-phosphate + NADH + H+ (R10907, EC 1.1.1.363). Catalysed by glucose-6-phosphate 1-dehydrogenase: llh_12940.
2. D-Glucono-1,5-lactone 6-phosphate => 6-Phospho-D-gluconate. D-Glucono-1,5-lactone 6-phosphate + H2O <=> 6-Phospho-D-gluconate (R02035, EC 3.1.1.31). Catalysed by 6-phosphogluconolactonase: llh_12475.
3. 6-Phospho-D-gluconate => D-Ribulose 5-phosphate. 6-Phospho-D-gluconate + NADP+ <=> D-Ribulose 5-phosphate + CO2 + NADPH + H+ (R01528, EC 1.1.1.44). Catalysed by 6-phosphogluconate dehydrogenase: llh_12675, llh_9890. Alternatively: 6-Phospho-D-gluconate + NAD+ <=> D-Ribulose 5-phosphate + CO2 + NADH + H+ (R10221, EC 1.1.1.343). Catalysed by 6-phosphogluconate dehydrogenase: llh_12675, llh_9890.

## Reaction sequence 3
1. 3-Phospho-D-glycerate => 3-Phosphonooxypyruvate. 3-Phospho-D-glycerate + NAD+ <=> 3-Phosphonooxypyruvate + NADH + H+ (R01513, EC 1.1.1.95). Catalysed by D-3-phosphoglycerate dehydrogenase / 2-oxoglutarate reductase: llh_10015.
2. 3-Phosphonooxypyruvate => O-Phospho-L-serine. O-Phospho-L-serine + 2-Oxoglutarate <=> 3-Phosphonooxypyruvate + L-Glutamate (R04173, EC 2.6.1.52). Catalysed by phosphoserine aminotransferase: llh_10020.
3. O-Phospho-L-serine => L-Serine. O-Phospho-L-serine + H2O <=> L-Serine + Orthophosphate (R00582, EC 3.1.3.3). Catalysed by phosphoserine phosphatase: llh_10010.

## Reaction sequence 4
1. Oxaloacetate + Acetyl-CoA <=> Citrate. Citrate + CoA <=> Acetyl-CoA + H2O + Oxaloacetate (R00351, EC 2.3.3.1, 2.3.3.5). Catalysed by citrate synthase: llh_9625.
2. Citrate => Isocitrate. Citrate <=> cis-Aconitate + H2O (R01325, EC 4.2.1.3). Catalysed by aconitate hydratase: llh_9620. Then: Isocitrate <=> cis-Aconitate + H2O (R01900, EC 4.2.1.3). Catalysed by aconitate hydratase: llh_9620. Alternatively: Citrate <=> Isocitrate (R01324, EC 4.2.1.3). Catalysed by aconitate hydratase: llh_9620.
3. Isocitrate => 2-Oxoglutarate. Isocitrate + NADP+ <=> Oxalosuccinate + NADPH + H+ (R01899, EC 1.1.1.42). Catalysed by isocitrate dehydrogenase: llh_9610. Then: Oxalosuccinate <=> 2-Oxoglutarate + CO2 (R00268, EC 1.1.1.42). Catalysed by isocitrate dehydrogenase: llh_9610. Alternatively: Isocitrate + NADP+ <=> 2-Oxoglutarate + CO2 + NADPH + H+ (R00267, EC 1.1.1.42). Catalysed by isocitrate dehydrogenase: llh_9610.

## Reaction sequence 5
1. Pyruvate + Thiamin diphosphate => 2-(alpha-Hydroxyethyl)thiamine diphosphate. Pyruvate + Thiamin diphosphate <=> 2-(alpha-Hydroxyethyl)thiamine diphosphate + CO2 (R00014, EC 1.2.4.1). Catalysed by pyruvate dehydrogenase E1 component subunit alpha: llh_0210; pyruvate dehydrogenase E1 component subunit beta: llh_0205.
2. 2-(alpha-Hydroxyethyl)thiamine diphosphate + Enzyme N6-(lipoyl)lysine <=> [Dihydrolipoyllysine-residue acetyltransferase] S-acetyldihydrolipoyllysine + Thiamin diphosphate (R03270, EC 1.2.4.1). Catalysed by pyruvate dehydrogenase E1 component subunit alpha: llh_0210; pyruvate dehydrogenase E1 component subunit beta: llh_0205.
3. [Dihydrolipoyllysine-residue acetyltransferase] S-acetyldihydrolipoyllysine => Acetyl-CoA + Enzyme N6-(dihydrolipoyl)lysine. Acetyl-CoA + Enzyme N6-(dihydrolipoyl)lysine <=> CoA + [Dihydrolipoyllysine-residue acetyltransferase] S-acetyldihydrolipoyllysine (R02569, EC 2.3.1.12). Catalysed by pyruvate dehydrogenase E2 component (dihydrolipoyllysine-residue acetyltransferase): llh_0200.
  Alternative to steps 1-3: Pyruvate => Acetyl-CoA. Pyruvate + CoA + NAD+ <=> Acetyl-CoA + CO2 + NADH + H+ (R00209, EC 1.2.1.104). Catalysed by pyruvate dehydrogenase E1 component subunit alpha: llh_0210; pyruvate dehydrogenase E1 component subunit beta: llh_0205; dihydrolipoyl dehydrogenase: llh_0195; pyruvate dehydrogenase E2 component (dihydrolipoyllysine-residue acetyltransferase): llh_0200. Alternatively: 2 Reduced ferredoxin + Acetyl-CoA + CO2 + 2 H+ <=> 2 Oxidized ferredoxin + Pyruvate + CoA (R01196, EC 1.2.7.1). Catalysed by pyruvate-ferredoxin/flavodoxin oxidoreductase: llh_2480. Alternatively: Pyruvate + CoA + Oxidized flavodoxin <=> Acetyl-CoA + CO2 + Reduced flavodoxin (R10866, EC 1.2.8.1). Catalysed by pyruvate-ferredoxin/flavodoxin oxidoreductase: llh_2480.
4. Enzyme N6-(dihydrolipoyl)lysine => Enzyme N6-(lipoyl)lysine. Enzyme N6-(dihydrolipoyl)lysine + NAD+ <=> Enzyme N6-(lipoyl)lysine + NADH + H+ (R07618, EC 1.8.1.4). Catalysed by dihydrolipoyl dehydrogenase: llh_0195.

## Reaction sequence 6
1. L-Serine => O-Acetyl-L-serine. L-Serine + Acetyl-CoA <=> O-Acetyl-L-serine + CoA (R00586, EC 2.3.1.30). Catalysed by serine O-acetyltransferase: llh_2820.
2. O-Acetyl-L-serine + Hydrogen sulfide => L-Cysteine. O-Acetyl-L-serine + Hydrogen sulfide <=> L-Cysteine + Acetate (R00897, EC 2.5.1.47). Catalysed by cysteine synthase: llh_10335, llh_8900.

## Reaction sequence 7
1. Acetyl-CoA <=> Acetyl phosphate. Acetyl-CoA + Orthophosphate <=> CoA + Acetyl phosphate (R00230, EC 2.3.1.8). Catalysed by phosphate acetyltransferase: llh_4145.
2. Acetyl phosphate <=> Acetate. ATP + Acetate <=> ADP + Acetyl phosphate (R00315, EC 2.7.2.1). Catalysed by acetate kinase: llh_11615, llh_11620.

## Reaction sequence 8 (genes listed for only part of it)
1. beta-D-Glucose 6-phosphate => D-Glucono-1,5-lactone 6-phosphate. Reaction R02736 (llh_12940), as in step 1 of reaction sequence 2. Alternatively: Reaction R10907 (llh_12940), as in step 1 of reaction sequence 2.
2. D-Glucono-1,5-lactone 6-phosphate => 6-Phospho-D-gluconate. Reaction R02035 (llh_12475), as in step 2 of reaction sequence 2.
3. 6-Phospho-D-gluconate => D-Ribulose 5-phosphate. Reaction R01528 (llh_12675, llh_9890), as in step 3 of reaction sequence 2. Alternatively: Reaction R10221 (llh_12675, llh_9890), as in step 3 of reaction sequence 2.
4. D-Ribulose 5-phosphate <=> D-Xylulose 5-phosphate (R01529, EC 5.1.3.1). Catalysed by ribulose-phosphate 3-epimerase: llh_11095, llh_4820.
5. From the product of step 3: D-Ribulose 5-phosphate <=> D-Ribose 5-phosphate. D-Ribose 5-phosphate <=> D-Ribulose 5-phosphate (R01056, EC 5.3.1.6). Catalysed by ribose 5-phosphate isomerase A: llh_12995; ribose 5-phosphate isomerase B: llh_4825.
6. D-Ribose 5-phosphate + D-Xylulose 5-phosphate <=> Sedoheptulose 7-phosphate + D-Glyceraldehyde 3-phosphate. Sedoheptulose 7-phosphate + D-Glyceraldehyde 3-phosphate <=> D-Ribose 5-phosphate + D-Xylulose 5-phosphate (R01641, EC 2.2.1.1). Catalysed by transketolase: llh_4370.
7. Sedoheptulose 7-phosphate + D-Glyceraldehyde 3-phosphate <=> D-Erythrose 4-phosphate + D-Fructose 6-phosphate. Reaction R08575. No gene is listed for this step.
8. D-Erythrose 4-phosphate + D-Xylulose 5-phosphate <=> D-Fructose 6-phosphate + D-Glyceraldehyde 3-phosphate. D-Fructose 6-phosphate + D-Glyceraldehyde 3-phosphate <=> D-Erythrose 4-phosphate + D-Xylulose 5-phosphate (R01067, EC 2.2.1.1). Catalysed by transketolase: llh_4370.
9. D-Fructose 6-phosphate <=> alpha-D-Glucose 6-phosphate. Reaction R13199 (llh_12570), as in step 2 of reaction sequence 1.
10. alpha-D-Glucose 6-phosphate <=> beta-D-Glucose 6-phosphate (R02739, EC 5.3.1.9). Catalysed by glucose-6-phosphate isomerase: llh_12570.

## Reaction sequence 9 (genes listed for only part of it)
1. D-Gluconic acid => 2-Dehydro-3-deoxy-D-gluconate. Reaction R01538. No gene is listed for this step.
2. 2-Dehydro-3-deoxy-D-gluconate => 2-Dehydro-3-deoxy-6-phospho-D-gluconate. ATP + 2-Dehydro-3-deoxy-D-gluconate <=> ADP + 2-Dehydro-3-deoxy-6-phospho-D-gluconate (R01541, EC 2.7.1.45). Catalysed by 2-dehydro-3-deoxygluconokinase: llh_4345.
3. 2-Dehydro-3-deoxy-6-phospho-D-gluconate <=> D-Glyceraldehyde 3-phosphate + Pyruvate (R05605, EC 4.1.2.14). Catalysed by 2-dehydro-3-deoxyphosphogluconate aldolase / (4S)-4-hydroxy-2-oxoglutarate aldolase: llh_4350.
4. D-Glyceraldehyde 3-phosphate <=> 3-Phospho-D-glyceroyl phosphate. Reaction R01061 (llh_10220, llh_13075), as in step 6 of reaction sequence 1.
5. 3-Phospho-D-glyceroyl phosphate <=> 3-Phospho-D-glycerate. Reaction R01512 (llh_1455), as in step 7 of reaction sequence 1.

## Further reactions
  Acetyl-CoA => Malonyl-CoA. ATP + Acetyl-CoA + HCO3- <=> ADP + Orthophosphate + Malonyl-CoA (R00742, EC 6.4.1.2). Catalysed by acetyl-CoA carboxylase, biotin carboxylase subunit: llh_8920; acetyl-CoA carboxylase carboxyl transferase subunit alpha: llh_8910; acetyl-CoA carboxylase carboxyl transferase subunit beta: llh_8915; acetyl-CoA carboxylase biotin carboxyl carrier protein: llh_8930.
  Acetoacetyl-CoA <=> Acetyl-CoA. 2 Acetyl-CoA <=> CoA + Acetoacetyl-CoA (R00238, EC 2.3.1.9). Catalysed by acetyl-CoA C-acetyltransferase: llh_4675.
  D-Erythrose 4-phosphate + Glycerone phosphate => Sedoheptulose 1,7-bisphosphate. Sedoheptulose 1,7-bisphosphate <=> Glycerone phosphate + D-Erythrose 4-phosphate (R01829, EC 4.1.2.13). Catalysed by fructose-bisphosphate aldolase, class II: llh_10990.
  Pyruvate => Oxaloacetate. ATP + Pyruvate + HCO3- <=> ADP + Orthophosphate + Oxaloacetate (R00344, EC 6.4.1.1). Catalysed by pyruvate carboxylase: llh_9640.
  Glycine => L-Serine. 5,10-Methylenetetrahydrofolate + Glycine + H2O <=> Tetrahydrofolate + L-Serine (R00945, EC 2.1.2.1). Catalysed by glycine hydroxymethyltransferase: llh_10030.
  Glycine => Ammonia. Glycine + Tetrahydrofolate + NAD+ <=> 5,10-Methylenetetrahydrofolate + Ammonia + CO2 + NADH + H+ (R01221, EC 1.4.1.27). Catalysed by dihydrolipoyl dehydrogenase: llh_0195.
  Formate + Tetrahydrofolate => 10-Formyltetrahydrofolate. Tetrahydrofolate + Formate + ATP <=> ADP + Orthophosphate + 10-Formyltetrahydrofolate (R00943, EC 6.3.4.3). Catalysed by formate--tetrahydrofolate ligase: llh_7960.
  10-Formyltetrahydrofolate => 5,10-Methenyltetrahydrofolate. 5,10-Methenyltetrahydrofolate + H2O <=> 10-Formyltetrahydrofolate + H+ (R01655, EC 3.5.4.9). Catalysed by methylenetetrahydrofolate dehydrogenase (NADP+) / methenyltetrahydrofolate cyclohydrolase: llh_8435.
  5,10-Methenyltetrahydrofolate => 5,10-Methylenetetrahydrofolate. 5,10-Methylenetetrahydrofolate + NADP+ <=> 5,10-Methenyltetrahydrofolate + NADPH (R01220, EC 1.5.1.5). Catalysed by methylenetetrahydrofolate dehydrogenase (NADP+) / methenyltetrahydrofolate cyclohydrolase: llh_8435.
  5,10-Methylenetetrahydrofolate => 5-Methyltetrahydrofolate. 5-Methyltetrahydrofolate + NAD+ <=> 5,10-Methylenetetrahydrofolate + NADH + H+ (R07168, EC 1.5.1.54). Catalysed by methylenetetrahydrofolate reductase (NADH): llh_6915.
  Dihydrolipoylprotein => Lipoylprotein. Dihydrolipoylprotein + NAD+ <=> Lipoylprotein + NADH + H+ (R03815, EC 1.8.1.4). Catalysed by dihydrolipoyl dehydrogenase: llh_0195.
  D-Ribose 5-phosphate <=> 5-Phospho-alpha-D-ribose 1-diphosphate. ATP + D-Ribose 5-phosphate <=> AMP + 5-Phospho-alpha-D-ribose 1-diphosphate (R01049, EC 2.7.6.1). Catalysed by ribose-phosphate pyrophosphokinase: llh_2800, llh_8695.
  (Z)-But-2-ene-1,2,3-tricarboxylate <=> (2S,3R)-3-Hydroxybutane-1,2,3-tricarboxylate. (2S,3R)-3-Hydroxybutane-1,2,3-tricarboxylate <=> (Z)-But-2-ene-1,2,3-tricarboxylate + H2O (R04425, EC 4.2.1.99). Catalysed by aconitate hydratase A / 2-methylisocitrate dehydratase: llh_9620.
  2-Oxoglutarate => Succinyl-CoA. 2-Oxoglutarate + CoA + NAD+ <=> Succinyl-CoA + CO2 + NADH + H+ (R08549, EC 1.2.1.105). Catalysed by dihydrolipoyl dehydrogenase: llh_0195.
  alpha-D-Glucose 6-phosphate <=> beta-D-Fructose 6-phosphate (R02740, EC 5.3.1.9). Catalysed by glucose-6-phosphate isomerase: llh_12570.
  L-Serine => Ammonia + Pyruvate. L-Serine <=> Pyruvate + Ammonia (R00220, EC 4.3.1.17, 4.3.1.19). Catalysed by L-serine dehydratase: llh_8615, llh_8620; threonine dehydratase: llh_6590.
  Ammonia => Carbamoyl phosphate. ATP + Ammonia + HCO3- <=> ADP + Carbamoyl phosphate + H2O (R00150, EC 2.7.2.2). Catalysed by carbamate kinase: llh_11735, llh_11740.
  D-Gluconic acid => 6-Phospho-D-gluconate. ATP + D-Gluconic acid <=> ADP + 6-Phospho-D-gluconate (R01737, EC 2.7.1.12). Catalysed by gluconokinase: llh_12670.

This pathway is Carbon metabolism - Lactococcus lactis subsp. cremoris A76.
KEGG pathway llr01200
Class: Pathway map

Carbon metabolism is the most basic aspect of life. This map presents an overall view of central carbon metabolism, where the number of carbons is shown for each compound denoted by a circle, excluding a cofactor (CoA, CoM, THF, or THMPT) that is replaced by an asterisk. The map contains carbon utilization pathways of glycolysis (map00010), pentose phosphate pathway (map00030), and citrate cycle (map00020), and six known carbon fixation pathways (map00710 and map00720) as well as some pathways of methane metabolism (map00680). The six carbon fixation pathways are: (1) reductive pentose phosphate cycle (Calvin cycle) in plants and cyanobacteria that perform oxygenic photosynthesis, (2) reductive citrate cycle in photosynthetic green sulfur bacteria and some chemolithoautotrophs, (3) 3-hydroxypropionate bi-cycle in photosynthetic green nonsulfur bacteria, two variants of 4-hydroxybutyrate pathways in Crenarchaeota called (4) hydroxypropionate-hydroxybutyrate cycle and (5) dicarboxylate-hydroxybutyrate cycle, and (6) reductive acetyl-CoA pathway in methanogenic bacteria.

## Modules complete in this genome
  Serine biosynthesis, glycerate-3P => serine (M00020)
  Cysteine biosynthesis, serine => cysteine (M00021)
  Citrate cycle, first carbon oxidation, oxaloacetate => 2-oxoglutarate (M00010)
  Glycolysis, core module involving three-carbon compounds (M00002)
  PRPP biosynthesis, ribose-5P => PRPP (M00005)
  Pentose phosphate pathway, oxidative phase, glucose-6P => ribulose-5P (M00006)
  Glycolysis (Embden-Meyerhof pathway), glucose => pyruvate (M00001)
  Phosphate acetyltransferase-acetate kinase pathway, acetyl-CoA => acetate (M00579)
  Pyruvate oxidation, pyruvate => acetyl-CoA (M00307)
